A KEGG organism pathway
Organism: Pseudomonas alvandae B21-020 (Prokaryotes > Bacteria > other Gammaproteobacteria > Pseudomonas)
Genes are placed on KEGG's reference pathway by orthology. The organism may not use every step.

Reaction sequence 1 (genes listed for only part of it)
1) Pyruvate => (R)-2-Methylmalate. Reaction R07399. No gene is listed for this step.
2) (R)-2-Methylmalate <=> 2-Methylmaleate. (R)-2-Methylmalate <=> 2-Methylmaleate + H2O (R03896, EC 4.2.1.35). Catalysed by 3-isopropylmalate/(R)-2-methylmalate dehydratase large subunit: leuC (LOY40_15710), leuC (LOY40_19600); 3-isopropylmalate/(R)-2-methylmalate dehydratase small subunit: leuD (LOY40_15715), leuD (LOY40_19595).
3) 2-Methylmaleate <=> D-erythro-3-Methylmalate. 2-Methylmaleate + H2O <=> D-erythro-3-Methylmalate (R03898, EC 4.2.1.35). Catalysed by 3-isopropylmalate/(R)-2-methylmalate dehydratase large subunit: leuC; 3-isopropylmalate/(R)-2-methylmalate dehydratase small subunit: leuD.
4) D-erythro-3-Methylmalate <=> 2-Oxobutanoate. 2-Oxobutanoate + CO2 + NADH + H+ <=> D-erythro-3-Methylmalate + NAD+ (R00994, EC 1.1.1.85). Catalysed by 3-isopropylmalate dehydrogenase: leuB (LOY40_19585).

Further reactions
* Pyruvate => (S)-2-Acetolactate. (S)-2-Acetolactate + CO2 <=> 2 Pyruvate (R00226, EC 2.2.1.6). Catalysed by acetolactate synthase I/II/III large subunit: LOY40_16035, LOY40_18020, LOY40_05690, LOY40_24440; acetolactate synthase I/III small subunit: ilvN (LOY40_24435).
* Itaconate <=> Itaconyl-CoA. ATP + Itaconate + CoA <=> ADP + Orthophosphate + Itaconyl-CoA (R02404, EC 6.2.1.5). Catalysed by succinyl-CoA synthetase alpha subunit: sucD (LOY40_07860); succinyl-CoA synthetase beta subunit: sucC (LOY40_07855).

This pathway is C5-Branched dibasic acid metabolism - Pseudomonas alvandae B21-020.
KEGG pathway pcas00660
Class: Metabolism > Carbohydrate metabolism
